Cardiolipin Biosynthesis CL(18:4(6Z,9Z,12Z,15Z)/18:0/20:3(11Z,14Z,17Z)/20:3(11Z,14Z,17Z)) (SMP0219554)

Organism: Homo sapiens
Category: Metabolite Pathway / Metabolic

Summary
Cardiolipin (CL) is an important component of the inner mitochondrial membrane where it constitutes about 20% of the total lipid composition. It is essential for the optimal function of numerous enzymes that are involved in mitochondrial energy metabolism (Wikipedia). Cardiolipin biosynthesis occurs mainly in the mitochondria, but there also exists an alternative synthesis route for CDP-diacylglycerol that takes place in the endoplasmic reticulum. This second route may supplement this pathway. All membrane-localized enzymes are coloured dark green in the image. First, dihydroxyacetone phosphate (or glycerone phosphate) from glycolysis is used by the cytosolic enzyme glycerol-3-phosphate dehydrogenase [NAD(+)] to synthesize sn-glycerol 3-phosphate. Second, the mitochondrial outer membrane enzyme glycerol-3-phosphate acyltransferase esterifies an acyl-group to the sn-1 position of sn-glycerol 3-phosphate to form 1-acyl-sn-glycerol 3-phosphate (lysophosphatidic acid or LPA). Third, the enzyme 1-acyl-sn-glycerol-3-phosphate acyltransferase converts LPA into phosphatidic acid (PA or 1,2-diacyl-sn-glycerol 3-phosphate) by esterifying an acyl-group to the sn-2 position of the glycerol backbone. PA is then transferred to the inner mitochondrial membrane to continue cardiolipin synthesis. Fourth, magnesium-dependent phosphatidate cytidylyltransferase catalyzes the conversion of PA into CDP-diacylglycerol. Fifth, CDP-diacylglycerol--glycerol-3-phosphate 3-phosphatidyltransferase synthesizes phosphatidylglycerophosphate (PGP). Sixth, phosphatidylglycerophosphatase and protein-tyrosine phosphatase dephosphorylates PGP to form phosphatidylglycerol (PG). Last, cardiolipin synthase catalyzes the synthesis of cardiolipin by transferring a phosphatidyl group from a second CDP-diacylglycerol to PG. It requires a divalent metal cation cofactor.

Reactions among these elements
1. Dihydroxyacetone phosphate + NADH => Glycerol 3-phosphate + NAD; catalysed by Glycerol-3-phosphate dehydrogenase [NAD(+)], cytoplasmic (GPD1)
2. Stearidonoyl-CoA + Glycerol 3-phosphate => Coenzyme A + LysoPA(18:4(6Z,9Z,12Z,15Z)/0:0); catalysed by Glycerol-3-phosphate acyltransferase (GPAM)

Proteins
Glycerol-3-phosphate dehydrogenase [NAD(+)], cytoplasmic (GPD1, P21695); 1-Acyl-sn-glycerol-3-phosphate acyltransferase epsilon (AGPAT5, Q9NUQ2); Phosphatidate cytidylyltransferase 2 (CDS2, O95674); CDP-diacylglycerol--glycerol-3-phosphate 3-phosphatidyltransferase, mitochondrial (PGS1, Q32NB8); Phosphatidylglycerophosphatase and protein-tyrosine phosphatase 1 (PTPMT1, Q8WUK0); Cardiolipin synthase (CRLS1, Q9UJA2); Glycerol-3-phosphate acyltransferase

Genes in the diagram
GPAM

Metabolites
Coenzyme A; Cytidine monophosphate; Cytidine triphosphate; Dihydroxyacetone phosphate; Glycerol 3-phosphate; Hydrogen Ion; LysoPA(18:4(6Z,9Z,12Z,15Z)/0:0); NAD; NADH; PA(18:4(6Z,9Z,12Z,15Z)/18:0); PG(16:0/16:0); Phosphate; Pyrophosphate; Stearidonoyl-CoA; Stearoyl-CoA; Water

References
PMID 16678169, PMID 21173190, PMID 22409430, PMID 16460752, PMID 24549054, PMID 7772607, PMID 14702039, PMID 17974005